Chlamydia trachomatis D/UW-3/CX SEED model (ModelSEED/ProjectNotebooks): Fatty Acid Biosynthesis FASII
Organism: Chlamydia trachomatis
33 reactions and 13 genes.

- NADP + (R)-3-Hydroxydecanoyl-[acyl-carrier protein] ⇌ NADPH + H+ + 3-oxodecanoyl-acp in the cytosol. (3R)-3-Hydroxydecanoyl-[acyl-carrier-protein]:NADP+ oxidoreductase (EC 1.1.1.100), encoded by peg.240.
- (R)-3-Hydroxyoctanoyl-[acyl-carrier protein] ⇌ H2O + (2E)-Octenoyl-[acp] in the cytosol. (3R)-3-Hydroxybutanoyl-[acyl-carrier-protein] hydro-lyase (EC 2.3.1.85), encoded by peg.545.
- NADH + H+ + (2E)-Octenoyl-[acp] → NAD + Octanoyl-ACP in the cytosol. Octanoyl-[acyl-carrier protein]:malonyl-CoA (EC 1.3.1.9), encoded by peg.105.
- H+ + Octanoyl-ACP + Malonyl-acyl-carrierprotein- → CO2 + 3-oxodecanoyl-acp + ACP in the cytosol. Octanoyl-[acyl-carrier protein]:malonyl-[acyl-carrier-protein] (EC 2.3.1.41), encoded by peg.242 and peg.787.
- CoA + apo-ACP ⇌ Adenosine 3-5-bisphosphate + ACP in the cytosol. CoA:apo-[acyl-carrier-protein] pantetheinephosphotransferase (EC 2.7.8.7), encoded by peg.101.
- Acetyl-CoA + ACP ⇌ CoA + Acetyl-ACP in the cytosol. acetyl-CoA:[acyl-carrier-protein] S-acetyltransferase (EC 2.3.1.38), encoded by peg.242 and peg.787.
- H+ + Malonyl-acyl-carrierprotein- + Acetyl-ACP → CO2 + Acetoacetyl-ACP + ACP in the cytosol. Acyl-[acyl-carrier-protein]:malonyl-[acyl-carrier-protein] (EC 2.3.1.41), encoded by peg.242 and peg.787.
- NADP + (R)-3-Hydroxybutanoyl-[acyl-carrier protein] ⇌ NADPH + H+ + Acetoacetyl-ACP in the cytosol. (3R)-3-Hydroxybutanoyl-[acyl-carrier protein]:NADP+ oxidoreductase (EC 1.1.1.100), encoded by peg.240.
- Malonyl-CoA + ACP ⇌ CoA + Malonyl-acyl-carrierprotein- in the cytosol. malonyl-ACP:[acyl-carrier-protein] transferase (EC 2.3.1.0), encoded by peg.241.
- H+ + Myristoyl-ACP + Malonyl-acyl-carrierprotein- → CO2 + 3-oxohexadecanoyl-acp + ACP in the cytosol. Tetradecanoyl-[acyl-carrier protein]:malonyl-[acyl-carrier-protein] (EC 2.3.1.41), encoded by peg.242 and peg.787.
- NADP + R-3-hydroxypalmitoyl-acyl-carrierprotein- ⇌ NADPH + H+ + 3-oxohexadecanoyl-acp in the cytosol. (3R)-3-Hydroxypalmitoyl-[acyl-carrier-protein]:NADP+ oxidoreductase (EC 1.1.1.100), encoded by peg.240.
- H+ + Hexanoyl-ACP + Malonyl-acyl-carrierprotein- → CO2 + 3-oxooctanoyl-acp + ACP in the cytosol. hexanoyl-[acyl-carrier protein]:malonyl-[acyl-carrier-protein] (EC 2.3.1.41), encoded by peg.242 and peg.787.
- NADP + (R)-3-Hydroxyoctanoyl-[acyl-carrier protein] ⇌ NADPH + H+ + 3-oxooctanoyl-acp in the cytosol. (3R)-3-Hydroxyoctanoyl-[acyl-carrier-protein]:NADP+ oxidoreductase (EC 1.1.1.100), encoded by peg.240.
- H+ + Dodecanoyl-ACP + Malonyl-acyl-carrierprotein- → CO2 + 3-oxotetradecanoyl-acp + ACP in the cytosol. dodecanoyl-[acyl-carrier-protein]:malonyl-[acyl-carrier-protein] (EC 2.3.1.41), encoded by peg.242 and peg.787.
- NADP + HMA ⇌ NADPH + H+ + 3-oxotetradecanoyl-acp in the cytosol. (3R)-3-Hydroxytetradecanoyl-[acyl-carrier-protein]:NADP+ (EC 1.1.1.100), encoded by peg.240.
- H+ + Decanoyl-ACP + Malonyl-acyl-carrierprotein- → CO2 + 3-oxododecanoyl-acp + ACP in the cytosol. Decanoyl-[acyl-carrier protein]:malonyl-[acyl-carrier-protein] (EC 2.3.1.41), encoded by peg.242 and peg.787.
- NADP + D-3-Hydroxydodecanoyl-[acp] ⇌ NADPH + H+ + 3-oxododecanoyl-acp in the cytosol. (3R)-3-Hydroxydodecanoyl-[acyl-carrier-protein]:NADP+ oxidoreductase (EC 1.1.1.100), encoded by peg.240.
- H+ + Butyryl-ACP + Malonyl-acyl-carrierprotein- → CO2 + 3-Oxohexanoyl-[acp] + ACP in the cytosol. butyryl-[acyl-carrier protein]:malonyl-[acyl-carrier-protein] (EC 2.3.1.41), encoded by peg.242 and peg.787.
- NADP + D-3-Hydroxyhexanoyl-[acp] ⇌ NADPH + H+ + 3-Oxohexanoyl-[acp] in the cytosol. (3R)-3-Hydroxyhexanoyl-[acyl-carrier-protein]:NADP+ oxidoreductase (EC 1.1.1.100), encoded by peg.240.
- (R)-3-Hydroxydecanoyl-[acyl-carrier protein] ⇌ H2O + (2E)-Decenoyl-[acp] in the cytosol. (3R)-3-Hydroxybutanoyl-[acyl-carrier-protein] hydro-lyase (EC 2.3.1.85), encoded by peg.545.
- NADH + H+ + (2E)-Decenoyl-[acp] → NAD + Decanoyl-ACP in the cytosol. Decanoyl-[acyl-carrier protein]:malonyl-CoA (EC 1.3.1.9), encoded by peg.105.
- D-3-Hydroxyhexanoyl-[acp] ⇌ H2O + (2E)-Hexenoyl-[acp] in the cytosol. (3R)-3-Hydroxybutanoyl-[acyl-carrier-protein] hydro-lyase (EC 2.3.1.85), encoded by peg.545.
- NADH + H+ + (2E)-Hexenoyl-[acp] → NAD + Hexanoyl-ACP in the cytosol. Hexanoyl-[acyl-carrier protein]:malonyl-CoA (EC 1.3.1.9), encoded by peg.105.
- R-3-hydroxypalmitoyl-acyl-carrierprotein- ⇌ H2O + (2E)-Hexadecenoyl-[acp] in the cytosol. (3R)-3-Hydroxypalmitoyl-[acyl-carrier-protein] hydro-lyase (EC 2.3.1.85), encoded by peg.545.
- NADH + H+ + (2E)-Hexadecenoyl-[acp] → NAD + hexadecanoyl-acp in the cytosol. Hexadecanoyl-[acyl-carrier protein]:malonyl-CoA (EC 1.3.1.9), encoded by peg.105.
- (R)-3-Hydroxybutanoyl-[acyl-carrier protein] ⇌ H2O + But-2-enoyl-[acyl-carrier protein] in the cytosol. (3R)-3-Hydroxybutanoyl-[acyl-carrier-protein] hydro-lyase (EC 4.2.1.58), encoded by peg.545.
- NADH + H+ + But-2-enoyl-[acyl-carrier protein] → NAD + Butyryl-ACP in the cytosol. Butyryl-[acyl-carrier protein]:malonyl-CoA (EC 1.3.1.9), encoded by peg.105.
- D-3-Hydroxydodecanoyl-[acp] ⇌ H2O + (2E)-Dodecenoyl-[acp] in the cytosol. (3R)-3-Hydroxybutanoyl-[acyl-carrier-protein] hydro-lyase (EC 2.3.1.85), encoded by peg.545.
- NADH + H+ + (2E)-Dodecenoyl-[acp] → NAD + Dodecanoyl-ACP in the cytosol. Dodecanoyl-[acyl-carrier protein]:malonyl-CoA (EC 1.3.1.9), encoded by peg.105.
- HMA ⇌ H2O + (2E)-Tetradecenoyl-[acp] in the cytosol. (3R)-3-Hydroxypalmitoyl-[acyl-carrier-protein] hydro-lyase (EC 2.3.1.85), encoded by peg.545.
- NADH + H+ + (2E)-Tetradecenoyl-[acp] → NAD + Myristoyl-ACP in the cytosol. Tetradecanoyl-[acyl-carrier protein]:malonyl-CoA (EC 1.3.1.9), encoded by peg.105.
- Acetyl-CoA + Carboxybiotin-carboxyl-carrier protein ⇌ Malonyl-CoA + Holo-[carboxylase] in the cytosol. Acetyl-CoA:carbon-dioxide ligase (ADP-forming) (EC 6.4.1.2), encoded by peg.268 and peg.296.
- ATP + H2CO3 + Holo-[carboxylase] ⇌ ADP + Phosphate + H+ + Carboxybiotin-carboxyl-carrier protein in the cytosol. biotin-carboxyl-carrier-protein:carbon-dioxide ligase (ADP-forming) (EC 6.3.4.14), encoded by (peg.124 and peg.125 and peg.35) or (peg.124 and peg.125 and peg.742).